GECKO model of TFA model of The Consensus Genome-Scale Metabolic Model of Yeast (SchubertP/DeleteriousGenes): Valine, leucine and isoleucine metabolism
Organism: Saccharomyces cerevisiae S288C
36 reactions and 12 genes.

- NAD + (2R,3S)-3-methylmalate → 2-oxobutanoate + carbon dioxide + NADH in the cytoplasm. (2R,3S)-3-methylmalate:NAD+ oxidoreductase (EC 1.1.1.-, 1.1.1.85), no gene assigned.
- (2S)-2-isopropyl-3-oxosuccinate [mitochondrion] + H+ [mitochondrion] → 4-methyl-2-oxopentanoate [mitochondrion] + carbon dioxide [mitochondrion] + flux forward coupling for R_OMCDCm [cytoplasm]. 2-oxo-4-methyl-3-carboxypentanoate decarboxylation (EC 2.6.1.42), no gene assigned.
- 4-methyl-2-oxopentanoate [mitochondrion] + L-glutamate [mitochondrion] + 1.26607 Branched-chain-amino-acid aminotransferase, mitochondrial [mitochondrion] → 2-oxoglutarate [mitochondrion] + L-leucine [mitochondrion] + flux reverse coupling for R_LEUTAm [cytoplasm]. leucine transaminase (rev) (EC 2.6.1.42), encoded by BAT1. PMID 8798704.
- 2-oxoglutarate [mitochondrion] + L-isoleucine [mitochondrion] + 1.42303 Branched-chain-amino-acid aminotransferase, mitochondrial [mitochondrion] → (S)-3-methyl-2-oxopentanoate [mitochondrion] + L-glutamate [mitochondrion] + flux forward coupling for R_ILETAm [cytoplasm]. isoleucine transaminase (EC 2.6.1.42), encoded by BAT1. PMID 8798704.
- (S)-3-methyl-2-oxopentanoate [mitochondrion] + L-glutamate [mitochondrion] + 1.42303 Branched-chain-amino-acid aminotransferase, mitochondrial [mitochondrion] → 2-oxoglutarate [mitochondrion] + L-isoleucine [mitochondrion] + flux reverse coupling for R_ILETAm [cytoplasm]. isoleucine transaminase (rev) (EC 2.6.1.42), encoded by BAT1. PMID 8798704.
- 2-oxoglutarate [mitochondrion] + L-leucine [mitochondrion] + 1.26607 Branched-chain-amino-acid aminotransferase, mitochondrial [mitochondrion] → 4-methyl-2-oxopentanoate [mitochondrion] + L-glutamate [mitochondrion] + flux forward coupling for R_LEUTAm [cytoplasm]. leucine transaminase (EC 2.6.1.42), encoded by BAT1. PMID 8798704.
- 3-methyl-2-oxobutanoate [mitochondrion] + L-glutamate [mitochondrion] + 2.88056 Branched-chain-amino-acid aminotransferase, mitochondrial [mitochondrion] → 2-oxoglutarate [mitochondrion] + L-valine [mitochondrion] + flux reverse coupling for R_VALTAim [cytoplasm]. valine transaminase, mitochondiral (rev) (EC 2.6.1.42), encoded by BAT1. PMID 9748245.
- 2-oxoglutarate [mitochondrion] + L-valine [mitochondrion] + 3.20063 Branched-chain-amino-acid aminotransferase, mitochondrial [mitochondrion] → 3-methyl-2-oxobutanoate [mitochondrion] + L-glutamate [mitochondrion] + flux forward coupling for R_VALTAim [cytoplasm]. valine transaminase, mitochondiral (EC 2.6.1.42), encoded by BAT1. PMID 9748245.
- 3-methyl-2-oxobutanoate [mitochondrion] + acetyl-CoA [mitochondrion] + H2O [mitochondrion] + 1.23088 2-isopropylmalate synthase [cytoplasm] → 2-isopropylmalate [mitochondrion] + coenzyme A [mitochondrion] + H+ [mitochondrion] + flux forward coupling for R_IPPSm [cytoplasm]. 2-isopropylmalate synthase (EC 2.3.3.13), encoded by LEU4. PMID 6090272.
- H2O [mitochondrion] + 3-hydroxy-2-methylpropanoyl-CoA [mitochondrion] + 2.89279 Small ribosomal subunit protein mS47 [mitochondrion] → coenzyme A [mitochondrion] + H+ [mitochondrion] + 3-hydroxy-2-methylpropanoate [mitochondrion] + flux forward coupling for R_r_4223 [cytoplasm]. 3-Hydroxy-2-methylpropanoyl-CoA hydrolase (EC 3.1.2.4), encoded by EHD3.
- 2-oxobutanoate + H+ + pyruvate + 0.510819 Acetolactate synthase small subunit, mitochondrial + 1.12629 Acetolactate synthase catalytic subunit, mitochondrial → (S)-2-acetyl-2-hydroxybutanoate + carbon dioxide in the mitochondrion. 2-aceto-2-hydroxybutanoate synthase (iso1) (EC 2.2.1.6), encoded by ILV6 and ILV2. PMID 8972574.
- (S)-2-acetyl-2-hydroxybutanoate + H+ + NADPH + 5.56841 Ketol-acid reductoisomerase, mitochondrial → (2R,3R)-2,3-dihydroxy-3-methylpentanoate + NADP(+) in the mitochondrion. ketol-acid reductoisomerase (2-aceto-2-hydroxybutanoate) (EC 1.1.1.86), encoded by ILV5. PMID 3027658.
- (2R,3R)-2,3-dihydroxy-3-methylpentanoate [mitochondrion] + 1.18161 Dihydroxy-acid dehydratase, mitochondrial [mitochondrion] → (S)-3-methyl-2-oxopentanoate [mitochondrion] + H2O [mitochondrion] + flux forward coupling for R_DHAD2m [cytoplasm]. dihydroxy-acid dehydratase (2,3-dihydroxy-3-methylpentanoate) (EC 4.2.1.9), encoded by ILV3. PMID 14576278.
- 2-oxobutanoate + H+ + pyruvate + 2.07 Acetolactate synthase catalytic subunit, mitochondrial → (S)-2-acetyl-2-hydroxybutanoate + carbon dioxide in the mitochondrion. 2-aceto-2-hydroxybutanoate synthase (iso2) (EC 2.2.1.6), encoded by ILV2. PMID 8972574.
- H+ + 2 pyruvate + 0.510819 Acetolactate synthase small subunit, mitochondrial + 1.12629 Acetolactate synthase catalytic subunit, mitochondrial → 2-acetyllactic acid + carbon dioxide in the mitochondrion. acetolactate synthase (iso1) (EC 2.2.1.6), encoded by ILV6 and ILV2. PMID 8972574.
- 2-acetyllactic acid + H+ + NADPH + 5.56841 Ketol-acid reductoisomerase, mitochondrial → (R)-2,3-dihydroxy-3-methylbutanoate + NADP(+) in the mitochondrion. acetohydroxy acid isomeroreductase (EC 1.1.1.86), encoded by ILV5. PMID 8972574.
- (R)-2,3-dihydroxy-3-methylbutanoate [mitochondrion] + 1.18161 Dihydroxy-acid dehydratase, mitochondrial [mitochondrion] → 3-methyl-2-oxobutanoate [mitochondrion] + H2O [mitochondrion] + flux forward coupling for R_DHAD1m [cytoplasm]. dihydroxy-acid dehydratase (2,3-dihydroxy-3-methylbutanoate) (EC 4.2.1.9), encoded by ILV3. PMID 14576278.
- H+ + 2 pyruvate + 2.07019 Acetolactate synthase catalytic subunit, mitochondrial → 2-acetyllactic acid + carbon dioxide in the mitochondrion. acetolactate synthase (iso2) (EC 2.2.1.6), encoded by ILV2. PMID 8972574.
- 2-oxoglutarate + L-isoleucine + 0.716832 Branched-chain-amino-acid aminotransferase, cytosolic → (S)-3-methyl-2-oxopentanoate + L-glutamate + flux forward coupling for R_ILETA in the cytoplasm. isoleucine transaminase (EC 2.6.1.42), encoded by BAT2. PMID 8798704.
- (S)-3-methyl-2-oxopentanoate + L-glutamate + 1.43366 Branched-chain-amino-acid aminotransferase, cytosolic → 2-oxoglutarate + L-isoleucine + flux reverse coupling for R_ILETA in the cytoplasm. isoleucine transaminase (rev) (EC 2.6.1.42), encoded by BAT2. PMID 8798704.
- 2-oxoglutarate + L-leucine + 0.273565 Branched-chain-amino-acid aminotransferase, cytosolic → 4-methyl-2-oxopentanoate + L-glutamate + flux forward coupling for R_LEUTA in the cytoplasm. leucine transaminase (EC 2.6.1.42), encoded by BAT2. PMID 9748245.
- 4-methyl-2-oxopentanoate + L-glutamate + 0.0246209 Branched-chain-amino-acid aminotransferase, cytosolic → 2-oxoglutarate + L-leucine + flux reverse coupling for R_LEUTA in the cytoplasm. leucine transaminase (rev) (EC 2.6.1.42), encoded by BAT2. PMID 9748245.
- 2-oxoglutarate + L-valine + 0.973274 Branched-chain-amino-acid aminotransferase, cytosolic → 3-methyl-2-oxobutanoate + L-glutamate + flux forward coupling for R_VALTA in the cytoplasm. valine transaminase (EC 2.6.1.42), encoded by BAT2. PMID 9748245.
- 3-methyl-2-oxobutanoate + L-glutamate + 0.973274 Branched-chain-amino-acid aminotransferase, cytosolic → 2-oxoglutarate + L-valine + flux reverse coupling for R_VALTA in the cytoplasm. valine transaminase (rev) (EC 2.6.1.42), encoded by BAT2. PMID 9748245.
- 3-methyl-2-oxobutanoate + acetyl-CoA + H2O + 2.67077 2-isopropylmalate synthase → 2-isopropylmalate + coenzyme A + H+ + flux forward coupling for R_IPPS in the cytoplasm. 2-isopropylmalate synthase (iso1) (EC 2.3.3.13), encoded by LEU4. PMID 6090272.
- 2-isopropylmalate + 3.14428 3-isopropylmalate dehydratase → 2-isopropylmaleic acid + H2O + flux reverse coupling for R_IPPMIb in the cytoplasm. 2-isopropylmalate hydratase (rev) (EC 4.2.1.33), encoded by LEU1. PMID 3071717.
- 2-isopropylmaleic acid + H2O + 3.49365 3-isopropylmalate dehydratase → 2-isopropylmalate + flux forward coupling for R_IPPMIb in the cytoplasm. 2-isopropylmalate hydratase (EC 4.2.1.33), encoded by LEU1. PMID 3071717.
- 2-isopropylmaleic acid + H2O + 3.14428 3-isopropylmalate dehydratase → (2R,3S)-3-isopropylmalate + flux reverse coupling for R_IPPMIa in the cytoplasm. 3-isopropylmalate dehydratase (rev) (EC 4.2.1.33), encoded by LEU1. PMID 3071717.
- (2R,3S)-3-isopropylmalate + NAD + 3.95481 3-isopropylmalate dehydrogenase → (2S)-2-isopropyl-3-oxosuccinate + H+ + NADH + flux forward coupling for R_IPMD in the cytoplasm. 3-isopropylmalate dehydrogenase (EC 1.1.1.85), encoded by LEU2. PMID 6297759.
- (2S)-2-isopropyl-3-oxosuccinate + H+ → 4-methyl-2-oxopentanoate + carbon dioxide + flux forward coupling for R_OMCDC in the cytoplasm. 2-oxo-4-methyl-3-carboxypentanoate decarboxylation (EC 2.6.1.42), no gene assigned.
- (2R,3S)-3-isopropylmalate + 3.49365 3-isopropylmalate dehydratase → 2-isopropylmaleic acid + H2O + flux forward coupling for R_IPPMIa in the cytoplasm. 3-isopropylmalate dehydratase (EC 4.2.1.33), encoded by LEU1. PMID 3071717.
- 3-methyl-2-oxobutanoate + acetyl-CoA + H2O + 2.36736 2-isopropylmalate synthase 2, mitochondrial → 2-isopropylmalate + coenzyme A + H+ + flux forward coupling for R_IPPS in the cytoplasm. 2-isopropylmalate synthase (iso2) (EC 2.3.3.13), encoded by LEU9. PMID 6090272.
- H2O + NAD + (S)-Methylmalonate semialdehyde + 5.99311 Fatty aldehyde dehydrogenase HFD1 → 2 H+ + NADH + Methylmalonate + flux forward coupling for R_r_4298 in the cytoplasm. (S)-Methylmalonate semialdehyde:NAD+ oxidoreductase (EC 1.2.1.3), encoded by HFD1.
- 2 H+ + NADH + Methylmalonate + 5.99311 Fatty aldehyde dehydrogenase HFD1 → H2O + NAD + (S)-Methylmalonate semialdehyde + flux reverse coupling for R_r_4298 in the cytoplasm. (S)-Methylmalonate semialdehyde:NAD+ oxidoreductase (rev) (EC 1.2.1.3), encoded by HFD1.
- H2O [mitochondrion] + 3-hydroxyisobutyryl-CoA [mitochondrion] + 3.2917 Small ribosomal subunit protein mS47 [mitochondrion] → coenzyme A [mitochondrion] + H+ [mitochondrion] + 3-hydroxyisobutyrate [mitochondrion] + flux forward coupling for R_r_4762 [cytoplasm]. (S)-3-hydroxyisobutyryl-CoA hydrolase (EC 3.1.2.4), encoded by EHD3.
- coenzyme A [mitochondrion] + H+ [mitochondrion] + 3-hydroxyisobutyrate [mitochondrion] + 3.2917 Small ribosomal subunit protein mS47 [mitochondrion] → H2O [mitochondrion] + 3-hydroxyisobutyryl-CoA [mitochondrion] + flux reverse coupling for R_r_4762 [cytoplasm]. (S)-3-hydroxyisobutyryl-CoA hydrolase (rev) (EC 3.1.2.4), encoded by EHD3.

Genes: ILV3, BAT2, BAT1, LEU2, LEU1, LEU4, ILV5, EHD3, HFD1, ILV6, ILV2, LEU9